1002367.3 (emmamglass/ProbioticsAndWomensHealth): Citrate cycle (TCA cycle)
Organism: Leyella stercorea DSM 18206
8 reactions and 11 genes.
The model file names no subsystems; reactions are grouped by the subsystem or pathway that their identifiers have in BiGG, VMH, KEGG or MetaCyc, so a group may be only a fragment of its pathway.
Identifiers like pdt:Prede_1530 are KEGG genes, often of other species, which seem to stand in for this genome's matching genes.

1. Fumarate Hydratase, EC 4.2.1.2
   L-Malate ⇌ H2O + Fumarate  (cytosol)
   Genes: pdt:Prede_1530

2. Complex_II, EC 1.3.5.1
   Succinate + Q ⇌ QH2 + Fumarate  (cytosol)
   Genes: pdn:HMPREF9137_0600 or bpb:bpr_III063 or pro:HMPREF0669_00937 or pro:HMPREF0669_00939 or caba:SBC2_75270

3. Aconitate Hydratase, EC 4.2.1.3, 4.2.1.4
   Citrate ⇌ H2O + cis-Aconitate  (cytosol)
   Genes: obj:EIO64_03340

4. Aconitate Hydratase, Cytoplasmic, Putative / Citrate Hydro-Lyase/Aconitase, Putative, EC 4.2.1.3
   cis-Aconitate + H2O ⇌ Isocitrate  (cytosol)
   Genes: obj:EIO64_03340

5. Isocitrate:Nadp+ Oxidoreductase, EC 1.1.1.42
   NADP + Isocitrate ⇌ NADPH + H+ + Oxalosuccinate  (cytosol)
   Genes: pdt:Prede_1103

6. IDH (ambiguous), EC 1.1.1.42, 4.1.1.-
   Oxalosuccinate + H+ → CO2 + 2-Oxoglutarate  (cytosol)
   Genes: pdt:Prede_1103

7. Malate Dehydrogenase (Nad), EC 1.1.1.299, 1.1.1.37
   NAD + L-Malate ⇌ NADH + Oxaloacetate + H+  (cytosol)
   Genes: pje:CRM71_01410

8. Pyruvic Carboxylase, EC 6.4.1.1
   ATP + Pyruvate + H2CO3 → ADP + Phosphate + Oxaloacetate + H+  (cytosol)
   Genes: acou:A5CBH24_22560 or poc:NCTC13071_00919